One subsystem of AGORA2 Escherichia coli KTE117, a genome-scale metabolic model of Escherichia coli KTE117, version 2.01: 18 reactions and 9 genes.

1. Hydrolysis of L-alanyl-L-aspartate, EC 3.4.11.23
   L-alanyl-L-aspartate + H2O <-> L-alanine + L-aspartate  (cytosol)
   Genes: (WIG_RS21025 or WP_001018194.1) or WIG_RS00890 or WIG_RS09975 or WIG_RS17260 or WIG_RS20615 or WIG_RS17795 or WIG_RS09330 or (WIG_RS00520 or WIG_RS17795)

2. Hydrolysis of L-alanyl-L-glutamine, EC 3.4.11.23
   L-alanyl-L-glutamine + H2O <-> L-alanine + L-glutamine  (cytosol)
   Genes: (WP_001018194.1 or WIG_RS21025) or WIG_RS00890 or WIG_RS09975 or WIG_RS17260 or WIG_RS20615 or WIG_RS17795 or WIG_RS09330 or (WIG_RS17795 or WIG_RS00520)

3. Hydrolysis of L-alanyl-L-glutamate, EC 3.4.11.23
   L-alanyl-L-glutamate + H2O <-> L-alanine + L-glutamate  (cytosol)
   Genes: (WIG_RS21025 or WP_001018194.1) or WIG_RS00890 or WIG_RS09975 or WIG_RS17260 or WIG_RS20615 or WIG_RS17795 or WIG_RS09330 or (WIG_RS00520 or WIG_RS17795)

4. Hydrolysis of L-alanylglycine, EC 3.4.11.23
   L-alanylglycine + H2O <-> L-alanine + Glycine  (cytosol)
   Genes: (WIG_RS21025 or WP_001018194.1) or WIG_RS00890 or WIG_RS09975 or WIG_RS17260 or WIG_RS20615 or WIG_RS17795 or WIG_RS09330 or (WIG_RS17795 or WIG_RS00520)

5. Hydrolysis of L-alanyl-L-histidine, EC 3.4.11.23
   L-alanyl-L-histidine + H2O <-> L-alanine + L-histidine  (cytosol)
   Genes: (WIG_RS21025 or WP_001018194.1) or WIG_RS00890 or WIG_RS09975 or WIG_RS17260 or WIG_RS20615 or WIG_RS17795 or WIG_RS09330 or (WIG_RS00520 or WIG_RS17795)

6. Hydrolysis of L-alanyl-L-leucine, EC 3.4.11.23
   L-alanyl-L-leucine + H2O <-> L-alanine + L-leucine  (cytosol)
   Genes: (WP_001018194.1 or WIG_RS21025) or WIG_RS00890 or WIG_RS09975 or WIG_RS17260 or WIG_RS20615 or WIG_RS17795 or WIG_RS09330 or (WIG_RS17795 or WIG_RS00520)

7. Hydrolysis of L-alanyl-L-threonine, EC 3.4.11.23
   L-alanyl-L-threonine + H2O <-> L-alanine + L-threonine  (cytosol)
   Genes: (WIG_RS21025 or WP_001018194.1) or WIG_RS00890 or WIG_RS09975 or WIG_RS17260 or WIG_RS20615 or WIG_RS17795 or WIG_RS09330 or (WIG_RS00520 or WIG_RS17795)

8. Hydrolysis of L-methionyl-L-alanine, EC 3.4.11.23
   H2O + L-methionyl-L-alanine <-> L-alanine + L-methionine  (cytosol)
   Genes: (WP_001018194.1 or WIG_RS21025) or WIG_RS00890 or WIG_RS09975 or WIG_RS17260 or WIG_RS20615 or WIG_RS17795 or WIG_RS09330 or (WIG_RS17795 or WIG_RS00520)

9. Hydrolysis of Glycyl-L-methionine, EC 3.4.11.23
   Glycyl-L-methionine + H2O <-> Glycine + L-methionine  (cytosol)
   Genes: (WIG_RS21025 or WP_001018194.1) or WIG_RS00890 or WIG_RS09975 or WIG_RS17260 or WIG_RS20615 or WIG_RS17795 or WIG_RS09330 or (WIG_RS17795 or WIG_RS00520)

10. Hydrolysis of Glycyl-L-asparagine, EC 3.4.11.23
   Glycyl-L-asparagine + H2O <-> L-asparagine + Glycine  (cytosol)
   Genes: (WIG_RS21025 or WP_001018194.1) or WIG_RS00890 or WIG_RS09975 or WIG_RS17260 or WIG_RS20615 or WIG_RS17795 or WIG_RS09330 or (WIG_RS17795 or WIG_RS00520)

11. Hydrolysis of Glycyl-L-aspartate, EC 3.4.11.23
   Glycyl-L-aspartate + H2O <-> L-aspartate + Glycine  (cytosol)
   Genes: (WIG_RS21025 or WP_001018194.1) or WIG_RS00890 or WIG_RS09975 or WIG_RS17260 or WIG_RS20615 or WIG_RS17795 or WIG_RS09330 or (WIG_RS00520 or WIG_RS17795)

12. Hydrolysis of Glycyl-L-glutamine, EC 3.4.11.23
   Glycyl-L-glutamine + H2O <-> L-glutamine + Glycine  (cytosol)
   Genes: (WIG_RS21025 or WP_001018194.1) or WIG_RS00890 or WIG_RS09975 or WIG_RS17260 or WIG_RS20615 or WIG_RS17795 or WIG_RS09330 or (WIG_RS17795 or WIG_RS00520)

13. Hydrolysis of Glycyl-L-glutamate, EC 3.4.11.23
   Glycyl-L-glutamate + H2O <-> L-glutamate + Glycine  (cytosol)
   Genes: (WIG_RS21025 or WP_001018194.1) or WIG_RS00890 or WIG_RS09975 or WIG_RS17260 or WIG_RS20615 or WIG_RS17795 or WIG_RS09330 or (WIG_RS17795 or WIG_RS00520)

14. Hydrolysis of Glycylleucine, EC 3.4.11.2
   Glycylleucine + H2O <-> Glycine + L-leucine  (cytosol)
   Genes: (WP_001018194.1 or WIG_RS21025) or WIG_RS00890 or WIG_RS09975 or WIG_RS17260 or WIG_RS20615 or WIG_RS17795 or WIG_RS09330 or (WIG_RS00520 or WIG_RS17795)

15. Hydrolysis of Glycylphenylalanine, EC 3.4.11.2
   Glycylphenylalanine + H2O <-> Glycine + L-phenylalanine  (cytosol)
   Genes: (WIG_RS21025 or WP_001018194.1) or WIG_RS00890 or WIG_RS09975 or WIG_RS17260 or WIG_RS20615 or WIG_RS17795 or WIG_RS09330 or (WIG_RS00520 or WIG_RS17795)

16. Hydrolysis of Prolylglycine, EC 3.4.13.18
   Glycylproline + H2O <-> Glycine + L-proline  (cytosol)
   Genes: (WIG_RS21025 or WP_001018194.1) or WIG_RS00890 or WIG_RS09975 or WIG_RS17260 or WIG_RS20615 or WIG_RS17795 or WIG_RS09330 or (WIG_RS00520 or WIG_RS17795)

17. Hydrolysis of Glycyl-L-tyrosine, EC 3.4.11.23
   Glycyl-L-tyrosine + H2O <-> Glycine + L-tyrosine  (cytosol)
   Genes: (WIG_RS21025 or WP_001018194.1) or WIG_RS00890 or WIG_RS09975 or WIG_RS17260 or WIG_RS20615 or WIG_RS17795 or WIG_RS09330 or (WIG_RS00520 or WIG_RS17795)

18. Gly-Cys aminopeptidase
   Gly-Cys + H2O -> L-cysteine + Glycine  (cytosol)
   Genes: (WIG_RS21025 or WP_001018194.1) or WIG_RS00890 or WIG_RS09975 or WIG_RS17260 or WIG_RS20615 or WIG_RS17795 or WIG_RS09330 or (WIG_RS00520 or WIG_RS17795)

Subsystem: Peptide metabolism